Acylglycerides metabolism in Homo sapiens
Subsystem of blankName (saracardoso/Metabolic_Models), a genome-scale metabolic model of Homo sapiens. It holds 21 reactions and 39 genes.

reaction | equation | compartment | EC | gene rule | PMID
MAR00001 | chylomicron → chylomicron remnant + 77243 TAG-chylomicron pool | extracellular | 3.1.1.34, 3.1.1.23 | MGLL or ABHD12 or SDC1 or HSPG2 or ABHD6 or LPL or GPIHBP1 | 3942763, 1279089, 5057882, 8728311, 16200213 Closed in the default model.
MAR00002 | H2O + TAG-chylomicron pool → 1,2-diacylglycerol-chylomicron pool + fatty acid-chylomicron pool | extracellular | 3.1.1.34 | LPL | - Closed in the default model.
MAR00003 | 1,2-diacylglycerol-chylomicron pool + H2O → 1-acylglycerol-chylomicron pool + fatty acid-chylomicron pool | extracellular | 3.1.1.3 | PNPLA4 or LIPE or PNPLA3 or LIPG or AADAC or DAGLA or DAGLB or LIPC or CEL or PNLIP or PNPLA2 or LIPF or PNLIPRP1 or PNLIPRP3 or PNLIPRP2 | 11040182, 1379598, 11812220, 15224187 Closed in the default model.
MAR00005 | 1-acylglycerol-chylomicron pool + H2O → glycerol + fatty acid-chylomicron pool | cytosol | 3.1.1.23 | MGLL or ABHD12 or ABHD6 | 2318975, 15272052, 8526865, 889853, 9341166
MAR00449 | FAD + sn-glycerol-3-phosphate → DHAP + FADH2 | mitochondria | 1.1.5.3 | GPD2 | 7821823, 8687421, 8163052 Closed in the default model.
MAR00668 | 1,2-diacylglycerol-LD-PI pool + H2O → 1-acylglycerol-LD-PI pool + H+ + fatty acid pool | cytosol | 3.1.1.3 | PNPLA4 or LIPE or PNPLA3 or LIPG or AADAC or DAGLA or DAGLB or LIPC or CEL or PNLIP or PNPLA2 or LIPF or PNLIPRP1 or PNLIPRP3 or PNLIPRP2 | 11812220, 15224187
MAR00683 | 1-acylglycerol-LD-PI pool + H2O → glycerol + H+ + fatty acid pool | cytosol | 3.1.1.23 | MGLL or ABHD12 or ABHD6 | 15272052, 8526865, 889853, 9341166
MAR00669 | 1,2-diacylglycerol-LD-PC pool + H2O → 1-acylglycerol-LD-PC pool + H+ + fatty acid pool | cytosol | 3.1.1.3 | PNPLA4 or LIPE or PNPLA3 or LIPG or AADAC or DAGLA or DAGLB or LIPC or CEL or PNLIP or PNPLA2 or LIPF or PNLIPRP1 or PNLIPRP3 or PNLIPRP2 | 11812220, 15224187
MAR00680 | 1-acylglycerol-LD-PC pool + H2O → glycerol + H+ + fatty acid pool | cytosol | 3.1.1.23 | MGLL or ABHD12 or ABHD6 | 15272052, 8526865, 889853, 9341166
MAR00670 | 1,2-diacylglycerol-LD-PE pool + H2O → 1-acylglycerol-LD-PE pool + H+ + fatty acid pool | cytosol | 3.1.1.3 | PNPLA4 or LIPE or PNPLA3 or LIPG or AADAC or DAGLA or DAGLB or LIPC or CEL or PNLIP or PNPLA2 or LIPF or PNLIPRP1 or PNLIPRP3 or PNLIPRP2 | 11812220, 15224187
MAR00681 | 1-acylglycerol-LD-PE pool + H2O → glycerol + H+ + fatty acid pool | cytosol | 3.1.1.23 | MGLL or ABHD12 or ABHD6 | 15272052, 8526865, 889853, 9341166
MAR00671 | 1,2-diacylglycerol-LD-PS pool + H2O → 1-acylglycerol-LD-PS pool + H+ + fatty acid pool | cytosol | 3.1.1.3 | PNPLA4 or LIPE or PNPLA3 or LIPG or AADAC or DAGLA or DAGLB or LIPC or CEL or PNLIP or PNPLA2 or LIPF or PNLIPRP1 or PNLIPRP3 or PNLIPRP2 | 11812220, 15224187
MAR00682 | 1-acylglycerol-LD-PS pool + H2O → glycerol + H+ + fatty acid pool | cytosol | 3.1.1.23 | MGLL or ABHD12 or ABHD6 | 15272052, 8526865, 889853, 9341166
MAR00672 | 1,2-diacylglycerol-LD-SM pool + H2O → 1-acylglycerol-LD-SM pool + H+ + fatty acid pool | cytosol | 3.1.1.3 | PNPLA4 or LIPE or PNPLA3 or LIPG or AADAC or DAGLA or DAGLB or LIPC or CEL or PNLIP or PNPLA2 or LIPF or PNLIPRP1 or PNLIPRP3 or PNLIPRP2 | 11812220, 15224187
MAR00684 | 1-acylglycerol-LD-SM pool + H2O → glycerol + H+ + fatty acid pool | cytosol | 3.1.1.23 | MGLL or ABHD12 or ABHD6 | 15272052, 8526865, 889853, 9341166
MAR07588 | DHAP + acyl-CoA pool → acylglycerone-phosphate + CoA | cytosol | 2.3.1.42 | GNPAT | -
MAR00604 | 1,2-diacylglycerol-LD-TAG pool + ATP → ADP + H+ + phosphatidate-LD-TAG pool | cytosol | 2.7.1.107 | DGKG or DGKA or DGKD or DGKH or DGKB or DGKQ or DGKZ or DGKE or DGKI or DGKK | - Closed in the default model.
MAR00605 | 1,2-diacylglycerol-LD-TAG pool + acyl-CoA pool → CoA + TAG-LD pool | cytosol | 2.3.1.20, 2.3.1.22 | DGAT2 or MOGAT3 or MOGAT1 or MOGAT2 or DGAT1 | 9789033 Closed in the default model.
MAR00665 | H2O + TAG-LD pool → 1,2-diacylglycerol-LD-TAG pool + H+ + fatty acid pool | cytosol | 3.1.1.3 | PNPLA4 or LIPE or PNPLA3 or LIPG or AADAC or DAGLA or DAGLB or LIPC or CEL or PNLIP or PNPLA2 or LIPF or PNLIPRP1 or PNLIPRP3 or PNLIPRP2 | 11812220, 15224187 Closed in the default model.
MAR00667 | 1,2-diacylglycerol-LD-TAG pool + H2O → 1-acylglycerol-LD-TG1 pool + H+ + fatty acid pool | cytosol | 3.1.1.3 | PNPLA4 or LIPE or PNPLA3 or LIPG or AADAC or DAGLA or DAGLB or LIPC or CEL or PNLIP or PNPLA2 or LIPF or PNLIPRP1 or PNLIPRP3 or PNLIPRP2 | 11812220, 15224187
MAR00679 | 1-acylglycerol-LD-TG1 pool + H2O → glycerol + H+ + fatty acid pool | cytosol | 3.1.1.23 | MGLL or ABHD12 or ABHD6 | 15272052, 8526865, 889853, 9341166